Path2Models BMID000000141022: Phenylalanine metabolism
Organism: Oenococcus oeni (strain ATCC BAA-331 / PSU-1)
4 reactions and 6 genes.
The model assigns no subsystems; reactions are grouped by the KEGG pathway of their KEGG reaction, so a group may be only a fragment of its pathway. Arrows are two-way because the pipeline did not curate directions.

reaction | equation | compartment | EC | gene rule | PMID
acetaldehyde:NAD+ oxidoreductase (CoA-acetylating) | H(+) + NADH(2-) + acetyl-CoA(4-) <-> CoA + acetaldehyde + NAD(+) | intracellular | 1.2.1.10 | OEOE_1248 or MetaCyc_GHNL_1248_MONOMER | -
Phenylethylalcohol:NAD+ oxidoreductase | H(+) + NADH(2-) + phenylacetaldehyde <-> 2-phenylethanol + NAD(+) | intracellular | 1.1.1.1, 1.1.1.90 | MetaCyc_GHNL_527_MONOMER or MetaCyc_GHNL_1248_MONOMER | -
2-phenylacetamide amidohydrolase | H(+) + H2O + 2-phenylacetamide <-> H(+) + NH4(+) + phenylacetate | intracellular | 3.5.1.4 | OEOE_1486 or OEOE_1519 | -
L-Phenylalanine:2-oxoglutarate aminotransferase | 2-oxoglutarate + L-phenylalanine <-> keto-phenylpyruvate + L-glutamate | intracellular | 2.6.1.1, 2.6.1.24, 2.6.1.42, 2.6.1.5, 2.6.1.57, 2.6.1.58, 2.6.1.60, 2.6.1.7, 2.6.1.9 | MetaCyc_GHNL_777_MONOMER | -